One subsystem of Path2Models BMID000000140384, a genome-scale metabolic model of Mycobacterium africanum (strain GM041182): 15 reactions and 21 genes.
The model assigns no subsystems; reactions are grouped by the KEGG pathway of their KEGG reaction, so a group may be only a fragment of its pathway. Arrows are two-way because the pipeline did not curate directions.

reaction | equation | compartment | EC | gene rule | PMID
alpha-D-Glucose 1-phosphate 1,6-phosphomutase | alpha-D-glucose 6-phosphate(2-) ⇌ alpha-D-glucose 1-phosphate(2-) | intracellular | 5.4.2.10, 5.4.2.2, 5.4.2.5, 5.4.2.6, 5.4.2.8 | MAF_30750 or MetaCyc_GJCK_3098_MONOMER | -
UTP:alpha-D-glucose-1-phosphate uridylyltransferase | H(+) + diphosphate(3-) + UDP-D-glucose(2-) ⇌ H(+) + UTP (3-) + alpha-D-glucose 1-phosphate(2-) | intracellular | 2.7.7.9 | MAF_10030 or MetaCyc_GJCK_1012_MONOMER | -
UDP-glucose:alpha-D-galactose-1-phosphate uridylyltransferase | alpha-D-galactose 1-phosphate(2-) + UDP-D-glucose(2-) ⇌ alpha-D-glucose 1-phosphate(2-) + UDP-alpha-D-galactose | intracellular | 2.7.7.12 | MAF_06260 or MetaCyc_GJCK_628_MONOMER | -
UDP-glucose 4-epimerase | UDP-D-glucose(2-) ⇌ UDP-alpha-D-galactose | intracellular | 5.1.3.2 | MAF_05080 or MAF_05430 or MAF_36410 or MetaCyc_GJCK_509_MONOMER or MetaCyc_GJCK_544_MONOMER or MetaCyc_GJCK_821_MONOMER or MetaCyc_GJCK_3663_MONOMER | -
UTP:alpha-D-galactose-1-phosphate uridylyltransferase | H(+) + diphosphate(3-) + UDP-alpha-D-galactose ⇌ H(+) + UTP (3-) + alpha-D-galactose 1-phosphate(2-) | intracellular | 2.7.7.10 | MAF_06260 or MetaCyc_GJCK_628_MONOMER | -
ATP:D-galactose 1-phosphotransferase | H(+) + alpha-D-galactose 1-phosphate(2-) + ADP ⇌ ATP + D-galactopyranose | intracellular | 2.7.1.6 | MAF_06270 | -
UTP:D-Tagatose 6-phosphate 1-phosphotransferase | 2 H(+) + D-tagatose 1,6-bisphosphate + UDP ⇌ UTP (3-) + D-tagatofuranose 6-phosphate(2-) | intracellular | 2.7.1.11 | MAF_20440 or MAF_30160 | -
ATP:D-tagatose-6-phosphate 1-phosphotransferase | H(+) + D-tagatose 1,6-bisphosphate + ADP ⇌ ATP + D-tagatofuranose 6-phosphate(2-) | intracellular | 2.7.1.11, 2.7.1.144, 2.7.1.145, 2.7.1.56 | MAF_20440 or MAF_30160 | -
CTP:D-Tagatose 6-phosphate 1-phosphotransferase | 2 H(+) + D-tagatose 1,6-bisphosphate + CDP ⇌ CTP(3-) + D-tagatofuranose 6-phosphate(2-) | intracellular | 2.7.1.11 | MAF_20440 or MAF_30160 | -
ITP:D-Tagatose 6-phosphate 1-phosphotransferase | 2 H(+) + D-tagatose 1,6-bisphosphate + IDP ⇌ ITP(3-) + D-tagatofuranose 6-phosphate(2-) | intracellular | 2.7.1.11 | MAF_20440 or MAF_30160 | -
UDP-D-galactopyranose furanomutase | UDP-alpha-D-galactose ⇌ UDP-alpha-D-galactofuranose | intracellular | 5.4.99.9 | MetaCyc_GJCK_3850_MONOMER | -
ATP:alpha-D-glucose 6-phosphotransferase | H(+) + alpha-D-glucose 6-phosphate(2-) + ADP ⇌ ATP + alpha-D-glucose | intracellular | 2.7.1.1, 2.7.1.2 | MAF_06590 or MAF_27060 | -
alpha-D-Glucose 6-phosphate phosphohydrolase | H2O + alpha-D-glucose 6-phosphate(2-) ⇌ phosphate + alpha-D-glucose | intracellular | 3.1.3.9 | MAF_06590 or MAF_27060 | -
sucrose glucohydrolase | sucrose + H2O ⇌ beta-D-fructofuranose + D-glucopyranose | intracellular | 3.2.1.10, 3.2.1.20, 3.2.1.26, 3.2.1.48 | MAF_24880 | -
N-acetyl-D-galactosamine 6-phosphate amidohydrolase | H2O + N-acetyl-D-galactosamine 6-phosphate ⇌ acetate + D-galactosamine 6-phosphate | intracellular | 3.5.1.25 | MetaCyc_GJCK_3372_MONOMER | -

Subsystem: Galactose metabolism